One subsystem of lane121s003971_bin.1.s (franciscozorrilla/soil_auxo), a genome-scale metabolic model of an organism or community that the file does not name: 6 reactions and 6 genes.
The model file names no subsystems; reactions are grouped by the subsystem or pathway that their identifiers have in BiGG, VMH, KEGG or MetaCyc, so a group may be only a fragment of its pathway.

1. R R  butanediol dehydrogenase, EC 1.1.1.4
   R R 2 3 Butanediol + Nicotinamide adenine dinucleotide ⇌ R Acetoin + H+ + Nicotinamide adenine dinucleotide - reduced  (cytosol)
   Genes: NODE_4_length_239833_cov_104_060708_47

2. Acetoin dehydrogenase, EC 1.1.1.303
   R Acetoin + Nicotinamide adenine dinucleotide → Diacetyl + H+ + Nicotinamide adenine dinucleotide - reduced  (cytosol)
   Genes: NODE_1_length_1525267_cov_97_535093_244

3. Acetoin dehydrogenase
   R Acetoin + Nicotinamide adenine dinucleotide phosphate → Diacetyl + H+ + Nicotinamide adenine dinucleotide phosphate - reduced  (cytosol)
   Genes: NODE_1_length_1525267_cov_97_535093_244

4. Butyrate kinase, EC 2.7.2.7
   ATP + Butyrate (n-C4:0) ⇌ ADP + Butanoyl phosphate  (cytosol)
   Genes: NODE_2_length_1518972_cov_103_605725_941

5. Phosphate butyryltransferase, EC 2.3.1.19
   Butanoyl-CoA + Phosphate ⇌ Butanoyl phosphate + Coenzyme A  (cytosol)
   Genes: NODE_2_length_1518972_cov_103_605725_943 or NODE_3_length_562629_cov_110_301473_435

6. HCO3 equilibration reaction, EC 4.2.1.1
   CO2 + H2O ⇌ H+ + Bicarbonate  (cytosol)
   Genes: NODE_10_length_112508_cov_107_993267_86 (can also be spontaneous)

Genes: NODE_1_length_1525267_cov_97_535093_244, NODE_4_length_239833_cov_104_060708_47, NODE_2_length_1518972_cov_103_605725_941, NODE_10_length_112508_cov_107_993267_86, NODE_2_length_1518972_cov_103_605725_943, NODE_3_length_562629_cov_110_301473_435

Subsystem: Butanoate metabolism